Pathway: Metabolic pathways - Pyrococcus sp. NA2 (part 3 of 4)
KEGG pathway pyn01100
Organism: Pyrococcus sp. NA2 (Prokaryotes > Archaea > Methanobacteriota > Pyrococcus)
Genes are placed on KEGG's reference pathway by orthology. The organism may not use every step.

NAD biosynthesis, aspartate => quinolinate => NAD (module M00115, partly present)
(5) Deamino-NAD+ <=> NAD+. ATP + Deamino-NAD+ + Ammonia <=> AMP + Diphosphate + NAD+ (R00189, EC 6.3.1.5). Catalysed by NAD+ synthase: PNA2_0701.

Ornithine biosynthesis, mediated by LysW, glutamate => ornithine (module M00763, partly present)
(1) L-Glutamate <=> LysW-L-glutamate. L-Glutamate + alpha-Aminoadipate carrier protein LysW + ATP <=> LysW-L-glutamate + ADP + Orthophosphate (R10929, EC 6.3.2.60). Catalysed by alpha-aminoadipate-LysW ligase/glutamate-LysW ligase: PNA2_0329, PNA2_0499.
(2) LysW-L-glutamate <=> LysW-L-glutamyl 5-phosphate. LysW-L-glutamate + ATP <=> LysW-L-glutamyl 5-phosphate + ADP (R10930, EC 2.7.2.19). Catalysed by [amino group carrier protein]-L-2-aminoadipate/L-glutamate 6-kinase: PNA2_0327.
(3) LysW-L-glutamyl 5-phosphate <=> LysW-L-glutamate 5-semialdehyde. LysW-L-glutamyl 5-phosphate + NADPH + H+ <=> LysW-L-glutamate 5-semialdehyde + NADP+ + Orthophosphate (R10931, EC 1.2.1.106). Catalysed by [amino group carrier protein]-6-phospho-L-2-aminoadipate/5-phospho-L-glutamate reductase: PNA2_0328.
(4) LysW-L-glutamate 5-semialdehyde <=> LysW-L-ornithine. LysW-L-glutamate 5-semialdehyde + L-Glutamate <=> LysW-L-ornithine + 2-Oxoglutarate (R10932, EC 2.6.1.-). Catalysed by [amino-group carrier protein]-gamma-(L-lysyl/L-ornithyl)-L-glutamate aminotransferase: PNA2_0326.
(5) LysW-L-ornithine <=> L-Ornithine. LysW-L-ornithine + H2O <=> L-Ornithine + alpha-Aminoadipate carrier protein LysW (R10933, EC 3.5.1.132). Catalysed by [amino group carrier protein]-lysine/ornithine hydrolase: PNA2_0325.

Pyrimidine deoxyribonucleotide biosynthesis, UDP => dTTP (module M00938, partly present)
(1) UDP <=> dUDP. Reaction R02018 (PNA2_0991), as in step 7 of module M00053.
(2) dUDP <=> dUTP. Reaction R02331 (PNA2_1350), as in step 8 of module M00053.
(3) dUTP <=> dUMP. Reaction R02100. No gene is listed for this step.
(4) dUMP <=> dTMP. 5,10-Methylenetetrahydrofolate + dUMP + NADPH + H+ <=> Tetrahydrofolate + dTMP + NADP+ (R06613, EC 2.1.1.148). Catalysed by thymidylate synthase (FAD): PNA2_1390.
(5) dTMP <=> dTDP. ATP + dTMP <=> ADP + dTDP (R02094, EC 2.7.4.9). Catalysed by dTMP kinase: PNA2_0289.
(6) dTDP <=> dTTP. ATP + dTDP <=> ADP + dTTP (R02093, EC 2.7.4.6). Catalysed by nucleoside-diphosphate kinase: PNA2_1350.

Guanine ribonucleotide biosynthesis, IMP => GDP,GTP (module M00050, partly present)
(1) IMP <=> Xanthosine 5'-phosphate. IMP + NAD+ + H2O <=> Xanthosine 5'-phosphate + NADH + H+ (R01130, EC 1.1.1.205). Catalysed by IMP dehydrogenase: PNA2_0926.
(2) Xanthosine 5'-phosphate <=> GMP. ATP + Xanthosine 5'-phosphate + Ammonia <=> AMP + Diphosphate + GMP (R01230, EC 6.3.5.2). Catalysed by GMP synthase (glutamine-hydrolysing): PNA2_1921, PNA2_1923. Alternatively: ATP + Xanthosine 5'-phosphate + L-Glutamine + H2O <=> AMP + Diphosphate + GMP + L-Glutamate (R01231, EC 6.3.5.2). Catalysed by GMP synthase (glutamine-hydrolysing): PNA2_1921, PNA2_1923.
(3) GMP <=> GDP. Reaction R00332. No gene is listed for this step.
(4) GDP <=> GTP. ATP + GDP <=> ADP + GTP (R00330, EC 2.7.4.6). Catalysed by nucleoside-diphosphate kinase: PNA2_1350.

Assimilatory sulfate reduction, sulfate => H2S (module M00176, partly present)
(1) Sulfate <=> Adenylyl sulfate. ATP + Sulfate <=> Diphosphate + Adenylyl sulfate (R00529, EC 2.7.7.4). Catalysed by sulfate adenylyltransferase: PNA2_1049.
(2) Adenylyl sulfate <=> 3'-Phosphoadenylyl sulfate. ATP + Adenylyl sulfate <=> ADP + 3'-Phosphoadenylyl sulfate (R00509, EC 2.7.1.25). Catalysed by adenylylsulfate kinase: PNA2_1052.
(3) 3'-Phosphoadenylyl sulfate <=> Sulfite. Thioredoxin + 3'-Phosphoadenylyl sulfate <=> Thioredoxin disulfide + Sulfite + Adenosine 3',5'-bisphosphate (R02021, EC 1.8.4.8). Catalysed by phosphoadenosine phosphosulfate reductase: PNA2_0784.
(4) Sulfite <=> Hydrogen sulfide. Reaction R00858 or R00859. No gene is listed for this step.

Isoleucine biosynthesis, pyruvate => 2-oxobutanoate (module M00535, partly present)
(1) Pyruvate <=> (R)-2-Methylmalate. Reaction R07399. No gene is listed for this step.
(2) (R)-2-Methylmalate <=> 2-Methylmaleate. (R)-2-Methylmalate <=> 2-Methylmaleate + H2O (R03896, EC 4.2.1.35). Catalysed by 3-isopropylmalate/(R)-2-methylmalate dehydratase large subunit: PNA2_0333, PNA2_1343; 3-isopropylmalate/(R)-2-methylmalate dehydratase small subunit: PNA2_0332, PNA2_1342.
(3) 2-Methylmaleate <=> D-erythro-3-Methylmalate. 2-Methylmaleate + H2O <=> D-erythro-3-Methylmalate (R03898, EC 4.2.1.35). Catalysed by 3-isopropylmalate/(R)-2-methylmalate dehydratase large subunit: PNA2_0333, PNA2_1343; 3-isopropylmalate/(R)-2-methylmalate dehydratase small subunit: PNA2_0332, PNA2_1342.
(4) D-erythro-3-Methylmalate <=> 2-Oxobutanoate. 2-Oxobutanoate + CO2 + NADH + H+ <=> D-erythro-3-Methylmalate + NAD+ (R00994, EC 1.1.1.85). Catalysed by 3-isopropylmalate dehydrogenase: PNA2_1341.

Glycine cleavage system (module M00621, partly present)
(1) Glycine + Lipoylprotein <=> [Protein]-S8-aminomethyldihydrolipoyllysine + CO2 (R03425, EC 1.4.4.2). Catalysed by glycine cleavage system P protein (glycine dehydrogenase) subunit 1: PNA2_0819; glycine cleavage system P protein (glycine dehydrogenase) subunit 2: PNA2_0820.
(2) [Protein]-S8-aminomethyldihydrolipoyllysine + Tetrahydrofolate <=> Dihydrolipoylprotein + 5,10-Methylenetetrahydrofolate + Ammonia (R04125, EC 2.1.2.10). Catalysed by glycine cleavage system T protein (aminomethyltransferase): PNA2_1772.
(3) Dihydrolipoylprotein <=> Lipoylprotein. Reaction R03815. No gene is listed for this step.
(4) From the substrate of step 2: Glycine + Tetrahydrofolate <=> Ammonia + 5,10-Methylenetetrahydrofolate. Glycine + Tetrahydrofolate + NAD+ <=> 5,10-Methylenetetrahydrofolate + Ammonia + CO2 + NADH + H+ (R01221, EC 1.4.1.27). Catalysed by glycine cleavage system P protein (glycine dehydrogenase) subunit 1: PNA2_0819; glycine cleavage system P protein (glycine dehydrogenase) subunit 2: PNA2_0820; glycine cleavage system T protein (aminomethyltransferase): PNA2_1772; glycine cleavage system H protein: PNA2_1896.

UDP-GalNAc biosynthesis, Fru-6P => UDP-GalNAc (module M01002, partly present)
(1) D-Fructose 6-phosphate <=> D-Glucosamine 6-phosphate. Reaction R00768 (PNA2_0762), as in step 1 of module M00909.
(2) D-Glucosamine 6-phosphate <=> D-Galactosamine 6-phosphate. Reaction R12220. No gene is listed for this step.
(3) D-Galactosamine 6-phosphate <=> alpha-D-Galactosamine 1-phosphate. Reaction R12221. No gene is listed for this step.
(4) alpha-D-Galactosamine 1-phosphate <=> N-Acetyl-alpha-D-galactosamine 1-phosphate. Acetyl-CoA + alpha-D-Galactosamine 1-phosphate <=> CoA + N-Acetyl-alpha-D-galactosamine 1-phosphate (R12242, EC 2.3.1.276). Catalysed by UDP-N-acetylglucosamine diphosphorylase / glucose-1-phosphate thymidylyltransferase / UDP-N-acetylgalactosamine diphosphorylase / glucosamine-1-phosphate N-acetyltransferase / galactosamine-1-phosphate N-acetyltransferase: PNA2_0881.
(5) N-Acetyl-alpha-D-galactosamine 1-phosphate <=> UDP-N-acetyl-D-galactosamine. UTP + N-Acetyl-alpha-D-galactosamine 1-phosphate <=> Diphosphate + UDP-N-acetyl-D-galactosamine (R10183, EC 2.7.7.83). Catalysed by UDP-N-acetylglucosamine diphosphorylase / glucose-1-phosphate thymidylyltransferase / UDP-N-acetylgalactosamine diphosphorylase / glucosamine-1-phosphate N-acetyltransferase / galactosamine-1-phosphate N-acetyltransferase: PNA2_0881.

Propanoyl-CoA metabolism, propanoyl-CoA => succinyl-CoA (module M00741, partly present)
(1) Propanoyl-CoA <=> (S)-Methylmalonyl-CoA. Reaction R01859. No gene is listed for this step.
(2) (S)-Methylmalonyl-CoA <=> (R)-Methylmalonyl-CoA. (R)-Methylmalonyl-CoA <=> (S)-Methylmalonyl-CoA (R02765, EC 5.1.99.1). Catalysed by methylmalonyl-CoA/ethylmalonyl-CoA epimerase: PNA2_0788.
(3) (R)-Methylmalonyl-CoA <=> Succinyl-CoA (R00833, EC 5.4.99.2). Catalysed by methylmalonyl-CoA mutase, N-terminal domain: PNA2_1880; methylmalonyl-CoA mutase, C-terminal domain: PNA2_0790.

Glycogen degradation, glycogen => glucose-6P (module M00855, partly present)
(1) Starch <=> D-Glucose 1-phosphate. Starch + Orthophosphate <=> Amylose + D-Glucose 1-phosphate (R02111, EC 2.4.1.1). Catalysed by glycogen phosphorylase: PNA2_0098.
(2) D-Glucose 1-phosphate <=> D-Glucose 6-phosphate (R08639, EC 5.4.2.2). Catalysed by phosphomannomutase / phosphoglucomutase: PNA2_1458.

Further reactions
  Acetoacetyl-[acp] <=> (3R)-3-Hydroxybutanoyl-[acyl-carrier protein]. (3R)-3-Hydroxybutanoyl-[acyl-carrier protein] + NADP+ <=> Acetoacetyl-[acp] + NADPH + H+ (R04533, EC 1.1.1.100). Catalysed by 3-oxoacyl-[acyl-carrier protein] reductase: PNA2_0408, PNA2_0804, PNA2_0931.
  3-Oxohexanoyl-[acp] <=> (3R)-3-Hydroxyhexanoyl-[acyl-carrier protein]. (3R)-3-Hydroxyhexanoyl-[acyl-carrier protein] + NADP+ <=> 3-Oxohexanoyl-[acp] + NADPH + H+ (R04953, EC 1.1.1.100). Catalysed by 3-oxoacyl-[acyl-carrier protein] reductase: PNA2_0408, PNA2_0804, PNA2_0931.
  3-Oxooctanoyl-[acp] <=> (3R)-3-Hydroxyoctanoyl-[acyl-carrier protein]. (3R)-3-Hydroxyoctanoyl-[acyl-carrier protein] + NADP+ <=> 3-Oxooctanoyl-[acp] + NADPH + H+ (R04536, EC 1.1.1.100). Catalysed by 3-oxoacyl-[acyl-carrier protein] reductase: PNA2_0408, PNA2_0804, PNA2_0931.
  3-Oxodecanoyl-[acp] <=> (3R)-3-Hydroxydecanoyl-[acyl-carrier protein]. (3R)-3-Hydroxydecanoyl-[acyl-carrier protein] + NADP+ <=> 3-Oxodecanoyl-[acp] + NADPH (R04534, EC 1.1.1.100). Catalysed by 3-oxoacyl-[acyl-carrier protein] reductase: PNA2_0408, PNA2_0804, PNA2_0931.
  3-Oxododecanoyl-[acp] <=> (3R)-3-Hydroxydodecanoyl-[acyl-carrier protein]. (3R)-3-Hydroxydodecanoyl-[acyl-carrier protein] + NADP+ <=> 3-Oxododecanoyl-[acp] + NADPH + H+ (R04964, EC 1.1.1.100). Catalysed by 3-oxoacyl-[acyl-carrier protein] reductase: PNA2_0408, PNA2_0804, PNA2_0931.
  3-Oxotetradecanoyl-[acp] <=> (3R)-3-Hydroxytetradecanoyl-[acyl-carrier protein]. (3R)-3-Hydroxytetradecanoyl-[acyl-carrier protein] + NADP+ <=> 3-Oxotetradecanoyl-[acp] + NADPH + H+ (R04566, EC 1.1.1.100). Catalysed by 3-oxoacyl-[acyl-carrier protein] reductase: PNA2_0408, PNA2_0804, PNA2_0931.
  3-Oxohexadecanoyl-[acp] <=> (3R)-3-Hydroxypalmitoyl-[acyl-carrier protein]. (3R)-3-Hydroxypalmitoyl-[acyl-carrier protein] + NADP+ <=> 3-Oxohexadecanoyl-[acp] + NADPH + H+ (R04543, EC 1.1.1.100). Catalysed by 3-oxoacyl-[acyl-carrier protein] reductase: PNA2_0408, PNA2_0804, PNA2_0931.
  3-Oxohexanoyl-CoA <=> Butanoyl-CoA + Acetyl-CoA. Acetyl-CoA + Butanoyl-CoA <=> CoA + 3-Oxohexanoyl-CoA (R01177, EC 2.3.1.9). Catalysed by acetyl-CoA C-acetyltransferase: PNA2_1290.
  Dolichyl phosphate <=> N-Acetyl-D-glucosaminyldiphosphodolichol. UDP-N-acetyl-alpha-D-glucosamine + Dolichyl phosphate <=> UMP + N-Acetyl-D-glucosaminyldiphosphodolichol (R05969, EC 2.7.8.15). Catalysed by UDP-N-acetylglucosamine--dolichyl-phosphate N-acetylglucosaminephosphotransferase: PNA2_0960.
  (2S)-Ethylmalonyl-CoA <=> (2R)-Ethylmalonyl-CoA (R09979, EC 5.1.99.1). Catalysed by methylmalonyl-CoA/ethylmalonyl-CoA epimerase: PNA2_0788.
  2-Oxoglutarate <=> L-Glutamate. L-Glutamate + NADP+ + H2O <=> 2-Oxoglutarate + Ammonia + NADPH + H+ (R00248, EC 1.4.1.13, 1.4.1.3). Catalysed by glutamate dehydrogenase (NAD(P)+): PNA2_0178; glutamate synthase (NADPH) small chain: PNA2_0462.
  7,8-Dihydroneopterin 3'-triphosphate <=> 7,8-Dihydroneopterin. 7,8-Dihydroneopterin 3'-triphosphate + 3 H2O <=> 7,8-Dihydroneopterin + 3 Orthophosphate (R04620, EC 3.1.3.1). Catalysed by alkaline phosphatase: PNA2_0697.
  6-(Hydroxymethyl)-7,8-dihydropterin <=> 6-Hydroxymethyl-7,8-dihydropterin diphosphate. ATP + 6-(Hydroxymethyl)-7,8-dihydropterin <=> AMP + 6-Hydroxymethyl-7,8-dihydropterin diphosphate (R03503, EC 2.7.6.3). Catalysed by 2-amino-4-hydroxy-6-hydroxymethyldihydropteridine diphosphokinase: PNA2_1672.
  5'-Methylthioadenosine <=> S-Methyl-5-thio-D-ribose 1-phosphate. 5'-Methylthioadenosine + Orthophosphate <=> Adenine + S-Methyl-5-thio-D-ribose 1-phosphate (R01402, EC 2.4.2.28). Catalysed by 5'-methylthioadenosine phosphorylase: PNA2_0655.
  S-Methyl-5-thio-D-ribose 1-phosphate <=> S-Methyl-5-thio-D-ribulose 1-phosphate (R04420, EC 5.3.1.23). Catalysed by methylthioribose-1-phosphate isomerase: PNA2_1353.
  L-2-Aminoadipate <=> 2-Oxoadipate. L-2-Aminoadipate + 2-Oxoglutarate <=> 2-Oxoadipate + L-Glutamate (R01939, EC 2.6.1.39). Catalysed by 2-aminoadipate transaminase: PNA2_0723.
  Hydrogenobyrinate a,c diamide <=> Cob(II)yrinate a,c diamide. Hydrogenobyrinate a,c diamide + Cobalt ion + ATP + H2O <=> Cob(II)yrinate a,c diamide + Orthophosphate + ADP + H+ (R05227, EC 6.6.1.2). Catalysed by cobaltochelatase CobN: PNA2_0540.
  3-(Imidazol-4-yl)-2-oxopropyl phosphate <=> L-Histidinol phosphate. L-Histidinol phosphate + 2-Oxoglutarate <=> 3-(Imidazol-4-yl)-2-oxopropyl phosphate + L-Glutamate (R03243, EC 2.6.1.9). Catalysed by histidinol-phosphate aminotransferase: PNA2_0999.
  Glycine <=> L-Serine. 5,10-Methylenetetrahydrofolate + Glycine + H2O <=> Tetrahydrofolate + L-Serine (R00945, EC 2.1.2.1). Catalysed by glycine hydroxymethyltransferase: PNA2_0242.
  Hydroxypyruvate <=> D-Glycerate. D-Glycerate + NAD+ <=> Hydroxypyruvate + NADH + H+ (R01388, EC 1.1.1.26). Catalysed by glyoxylate reductase: PNA2_1149, PNA2_1212.
  D-Glycerate <=> 2-Phospho-D-glycerate. D-Glycerate + ATP <=> 2-Phospho-D-glycerate + ADP (R08572, EC 2.7.1.165). Catalysed by glycerate 2-kinase: PNA2_1140.
  alpha-D-Glucose 6-phosphate <=> beta-D-Glucose 6-phosphate (R02739, EC 5.3.1.9). Catalysed by glucose-6-phosphate isomerase, archaeal: PNA2_0852.
  L-Glutamate <=> L-Glutamyl-tRNA(Glu). tRNA(Glu) + L-Glutamate + ATP <=> L-Glutamyl-tRNA(Glu) + Diphosphate + AMP (R05578, EC 6.1.1.17). Catalysed by glutamyl-tRNA synthetase: PNA2_0278.
  2-Phosphoglycolate <=> Glycolate. 2-Phosphoglycolate + H2O <=> Glycolate + Orthophosphate (R01334, EC 3.1.3.18). Catalysed by phosphoglycolate phosphatase: PNA2_0012; phosphoglycolate phosphatase: PNA2_0857.
  Glyoxylate + L-Glutamate <=> 2-Oxoglutarate + Glycine. Glycine + 2-Oxoglutarate <=> Glyoxylate + L-Glutamate (R00372, EC 2.6.1.-). Catalysed by 2-aminoadipate transaminase: PNA2_0723; glyoxylate aminotransferase: PNA2_1901.
  Glyoxylate <=> Glycine. L-Alanine + Glyoxylate <=> Pyruvate + Glycine (R00369, EC 2.6.1.-). Catalysed by 2-aminoadipate transaminase: PNA2_0723; glyoxylate aminotransferase: PNA2_1901.
  3-Ketoglutaryl-[acp] methyl ester <=> 3-Hydroxyglutaryl-[acp] methyl ester. 3-Ketoglutaryl-[acp] methyl ester + NADPH + H+ <=> 3-Hydroxyglutaryl-[acp] methyl ester + NADP+ (R10116, EC 1.1.1.100). Catalysed by 3-oxoacyl-[acyl-carrier protein] reductase: PNA2_0408, PNA2_0804, PNA2_0931.
  3-Ketopimeloyl-[acp] methyl ester <=> 3-Hydroxypimeloyl-[acp] methyl ester. 3-Ketopimeloyl-[acp] methyl ester + NADPH + H+ <=> 3-Hydroxypimeloyl-[acp] methyl ester + NADP+ (R10120, EC 1.1.1.100). Catalysed by 3-oxoacyl-[acyl-carrier protein] reductase: PNA2_0408, PNA2_0804, PNA2_0931.
  Adenylyl-[sulfur-carrier protein] <=> Thiocarboxy-[sulfur-carrier protein]. [Enzyme]-S-sulfanylcysteine + Adenylyl-[sulfur-carrier protein] + Reduced acceptor <=> AMP + Thiocarboxy-[sulfur-carrier protein] + [Enzyme]-cysteine + Acceptor (R07461, EC 2.8.1.4). Catalysed by tRNA uracil 4-sulfurtransferase: PNA2_0391, PNA2_1594, PNA2_1890.
  4-Hydroxy-3-polyprenylbenzoate <=> 2-Polyprenylphenol. 2-Polyprenylphenol + CO2 <=> 4-Hydroxy-3-polyprenylbenzoate (R04985, EC 4.1.1.98). Catalysed by flavin prenyltransferase: PNA2_1538.
  UDP-glucose <=> UDP-glucuronate. UDP-glucose + H2O + 2 NAD+ <=> UDP-glucuronate + 2 NADH + 2 H+ (R00286, EC 1.1.1.22). Catalysed by UDPglucose 6-dehydrogenase: PNA2_1056.
  N-Succinyl-LL-2,6-diaminoheptanedioate <=> LL-2,6-Diaminoheptanedioate. N-Succinyl-LL-2,6-diaminoheptanedioate + H2O <=> Succinate + LL-2,6-Diaminoheptanedioate (R02734, EC 3.5.1.18). Catalysed by succinyl-diaminopimelate desuccinylase: PNA2_0781.
  Oxaloacetate + Propanoyl-CoA <=> 2-Methylcitrate. 2-Methylcitrate + CoA <=> Propanoyl-CoA + Oxaloacetate + H2O (R00931, EC 2.3.3.5). Catalysed by 2-methylcitrate synthase: PNA2_1609.
  (Z)-But-2-ene-1,2,3-tricarboxylate <=> (2S,3R)-3-Hydroxybutane-1,2,3-tricarboxylate. (2S,3R)-3-Hydroxybutane-1,2,3-tricarboxylate <=> (Z)-But-2-ene-1,2,3-tricarboxylate + H2O (R04425, EC 4.2.1.99). Catalysed by aconitate hydratase A / 2-methylisocitrate dehydratase: PNA2_1607.
  Oxaloacetate <=> L-Aspartate. L-Aspartate + 2-Oxoglutarate <=> Oxaloacetate + L-Glutamate (R00355, EC 2.6.1.1). Catalysed by aspartate aminotransferase: PNA2_1412.
  Pyruvate <=> L-Alanine. L-Alanine + 2-Oxoglutarate <=> Pyruvate + L-Glutamate (R00258, EC 2.6.1.2). Catalysed by alanine-synthesizing transaminase: PNA2_1901.
  Coenzyme M 7-mercaptoheptanoylthreonine-phosphate heterodisulfide <=> Coenzyme B + Coenzyme M. Coenzyme B + Coenzyme M + 2 Reduced ferredoxin + 2 CO2 + 2 H+ <=> Coenzyme M 7-mercaptoheptanoylthreonine-phosphate heterodisulfide + 2 Oxidized ferredoxin + 2 Formate (R11944, EC 1.8.98.6). Catalysed by formate dehydrogenase (coenzyme F420) alpha subunit: PNA2_1925.
  N-Acetyl-L-citrulline <=> L-Citrulline. N-Acetyl-L-citrulline + H2O <=> Acetate + L-Citrulline (R09107, EC 3.5.1.16). Catalysed by acetylornithine deacetylase: PNA2_1763.
  Indoleglycerol phosphate <=> Indole. Indoleglycerol phosphate <=> Indole + D-Glyceraldehyde 3-phosphate (R02340, EC 4.2.1.20). Catalysed by tryptophan synthase alpha chain: PNA2_0311; tryptophan synthase beta chain: PNA2_0309; tryptophan synthase beta chain: PNA2_0169.
  7,8-Dihydroneopterin 3'-triphosphate <=> 6-Carboxy-5,6,7,8-tetrahydropterin. 7,8-Dihydroneopterin 3'-triphosphate + H2O <=> 6-Carboxy-5,6,7,8-tetrahydropterin + Acetaldehyde + Triphosphate (R09959, EC 4.1.2.50). Catalysed by 6-pyruvoyltetrahydropterin/6-carboxytetrahydropterin synthase: PNA2_0866.
  6-Carboxy-5,6,7,8-tetrahydropterin <=> 7-Carboxy-7-carbaguanine. 6-Carboxy-5,6,7,8-tetrahydropterin <=> 7-Carboxy-7-carbaguanine + Ammonia (R10002, EC 4.3.99.3). Catalysed by 7-carboxy-7-deazaguanine synthase: PNA2_1254.
  7-Carboxy-7-carbaguanine <=> 7-Cyano-7-carbaguanine. 2 ATP + Ammonia + 7-Carboxy-7-carbaguanine <=> 2 AMP + 2 Diphosphate + 7-Cyano-7-carbaguanine (R09978, EC 6.3.4.20). Catalysed by 7-cyano-7-deazaguanine synthase: PNA2_0623.
  Thiamin monophosphate <=> Thiamine. Thiamin monophosphate + H2O <=> Thiamine + Orthophosphate (R02135, EC 3.1.3.1). Catalysed by alkaline phosphatase: PNA2_0697.
  Maleic acid <=> Fumarate (R01087, EC 5.2.1.1). Catalysed by maleate isomerase: PNA2_1775.
  L-Cystathionine <=> L-Cysteine. L-Cystathionine + H2O <=> L-Cysteine + Ammonia + 2-Oxobutanoate (R01001, EC 4.4.1.1). Catalysed by cystathionine gamma-lyase: PNA2_1581.
  7,8-Dihydroneopterin 3'-triphosphate <=> 6-Pyruvoyltetrahydropterin. 7,8-Dihydroneopterin 3'-triphosphate <=> 6-Pyruvoyltetrahydropterin + Triphosphate (R04286, EC 4.2.3.12). Catalysed by 6-pyruvoyltetrahydropterin/6-carboxytetrahydropterin synthase: PNA2_0866.
  L-Tyrosine <=> Tyramine. L-Tyrosine <=> Tyramine + CO2 (R00736, EC 4.1.1.25). Catalysed by tyrosine decarboxylase / aspartate 1-decarboxylase: PNA2_1618.
  Ammonia <=> L-Glutamine. ATP + L-Glutamate + Ammonia <=> ADP + Orthophosphate + L-Glutamine (R00253, EC 6.3.1.2). Catalysed by glutamine synthetase: PNA2_0970.
  N-Acetylornithine <=> L-Ornithine. N-Acetylornithine + H2O <=> Acetate + L-Ornithine (R00669, EC 3.5.1.16). Catalysed by acetylornithine deacetylase: PNA2_1763.
  D-Glyceraldehyde <=> D-Glycerate. D-Glyceraldehyde + H2O + Oxidized ferredoxin <=> D-Glycerate + H+ + Reduced ferredoxin (R08571, EC 1.2.7.5). Catalysed by aldehyde:ferredoxin oxidoreductase: PNA2_0553, PNA2_1543, PNA2_1850.
  L-Tyrosine <=> 3-(4-Hydroxyphenyl)pyruvate. L-Tyrosine + 2-Oxoglutarate <=> 3-(4-Hydroxyphenyl)pyruvate + L-Glutamate (R00734, EC 2.6.1.1, 2.6.1.9). Catalysed by aspartate aminotransferase: PNA2_1412; histidinol-phosphate aminotransferase: PNA2_0999.
  L-Aspartate <=> beta-Alanine. L-Aspartate <=> beta-Alanine + CO2 (R00489, EC 4.1.1.11). Catalysed by tyrosine decarboxylase / aspartate 1-decarboxylase: PNA2_1618.
  Dephospho-CoA <=> CoA. ATP + Dephospho-CoA <=> ADP + CoA (R00130, EC 2.7.1.24). Catalysed by dephospho-CoA kinase: PNA2_1144.
  D-Glucose 1-phosphate <=> dTDP-glucose. dTTP + D-Glucose 1-phosphate <=> Diphosphate + dTDP-glucose (R02328, EC 2.7.7.24). Catalysed by glucose-1-phosphate thymidylyltransferase: PNA2_1061; UDP-N-acetylglucosamine diphosphorylase / glucose-1-phosphate thymidylyltransferase / UDP-N-acetylgalactosamine diphosphorylase / glucosamine-1-phosphate N-acetyltransferase / galactosamine-1-phosphate N-acetyltransferase: PNA2_0881.
  1D-myo-Inositol 3-phosphate <=> myo-Inositol. 1D-myo-Inositol 3-phosphate + H2O <=> myo-Inositol + Orthophosphate (R01187, EC 3.1.3.25). Catalysed by myo-inositol-1(or 4)-monophosphatase: PNA2_0514.
  (S)-1-Pyrroline-5-carboxylate <=> L-Proline. L-Proline + NADP+ <=> (S)-1-Pyrroline-5-carboxylate + NADPH + H+ (R01251, EC 1.5.1.2). Catalysed by pyrroline-5-carboxylate reductase: PNA2_0303.
  UDP-alpha-D-galactose <=> UDP-glucose. UDP-glucose <=> UDP-alpha-D-galactose (R00291, EC 5.1.3.2). Catalysed by UDP-glucose 4-epimerase: PNA2_0343, PNA2_1062.
  (S)-1-Pyrroline-5-carboxylate <=> L-Proline. L-Proline + NAD+ <=> (S)-1-Pyrroline-5-carboxylate + NADH + H+ (R01248, EC 1.5.1.2). Catalysed by pyrroline-5-carboxylate reductase: PNA2_0303.
  Phenylpyruvate <=> L-Phenylalanine. L-Phenylalanine + 2-Oxoglutarate <=> Phenylpyruvate + L-Glutamate (R00694, EC 2.6.1.1, 2.6.1.9). Catalysed by aspartate aminotransferase: PNA2_1412; histidinol-phosphate aminotransferase: PNA2_0999.
  4-Aminobutanoate <=> Succinate semialdehyde. 4-Aminobutanoate + 2-Oxoglutarate <=> Succinate semialdehyde + L-Glutamate (R01648, EC 2.6.1.19). Catalysed by 4-aminobutyrate aminotransferase: PNA2_0013, PNA2_0086, PNA2_0667, PNA2_1421.
  alpha-D-Glucose 6-phosphate <=> D-Glucose 1-phosphate. D-Glucose 1-phosphate <=> alpha-D-Glucose 6-phosphate (R00959, EC 5.4.2.2). Catalysed by phosphomannomutase / phosphoglucomutase: PNA2_1458.
  Ubiquinone + NADH + H+ => Ubiquinol + NAD+. Ubiquinone + NADH + H+ + 4 H+ <=> Ubiquinol + NAD+ + 4 H+ (R11945, EC 7.1.1.2). Catalysed by NADH-quinone oxidoreductase subunit B: PNA2_0035; NADH-quinone oxidoreductase subunit C: PNA2_0034; NADH-quinone oxidoreductase subunit D: PNA2_0033; NADH-quinone oxidoreductase subunit H: PNA2_0036; NADH-quinone oxidoreductase subunit I: PNA2_0032; NADH-quinone oxidoreductase subunit M: PNA2_0037.
  D-Ribose 5-phosphate <=> 5-Phospho-alpha-D-ribose 1-diphosphate. ATP + D-Ribose 5-phosphate <=> AMP + 5-Phospho-alpha-D-ribose 1-diphosphate (R01049, EC 2.7.6.1). Catalysed by ribose-phosphate pyrophosphokinase: PNA2_0882.
  ADP + Orthophosphate <=> ATP + H2O. ATP + H2O <=> ADP + Orthophosphate (R00086, EC 3.6.1.15). Catalysed by nucleoside-triphosphatase: PNA2_1433.
  D-Ribose 5-phosphate + D-Glyceraldehyde 3-phosphate + L-Glutamine <=> Pyridoxal phosphate. D-Ribose 5-phosphate + D-Glyceraldehyde 3-phosphate + L-Glutamine <=> Pyridoxal phosphate + L-Glutamate + 3 H2O + Orthophosphate (R10089, EC 4.3.3.6). Catalysed by pyridoxal 5'-phosphate synthase pdxS subunit: PNA2_1927; pyridoxal 5'-phosphate synthase pdxT subunit: PNA2_1926.
  3-Oxostearoyl-[acp] <=> (3R)-3-Hydroxyoctadecanoyl-[acyl-carrier protein]. 3-Oxostearoyl-[acp] + NADPH + H+ <=> (3R)-3-Hydroxyoctadecanoyl-[acyl-carrier protein] + NADP+ (R07763, EC 1.1.1.100). Catalysed by 3-oxoacyl-[acyl-carrier protein] reductase: PNA2_0408, PNA2_0804, PNA2_0931.
  Octanoic acid <=> [Lipoyl-carrier protein E2]-N6-octanoyl-L-lysine. ATP + Octanoic acid + Lipoyl-carrier protein E2 <=> [Lipoyl-carrier protein E2]-N6-octanoyl-L-lysine + AMP + Diphosphate (R12429, EC 6.3.1.20). Catalysed by lipoate---protein ligase: PNA2_0069, PNA2_0203, PNA2_1447, PNA2_1448.
  3-Oxopropanoate <=> beta-Alanine. beta-Alanine + 2-Oxoglutarate <=> 3-Oxopropanoate + L-Glutamate (R00908, EC 2.6.1.19). Catalysed by 4-aminobutyrate aminotransferase: PNA2_0013, PNA2_0086, PNA2_0667, PNA2_1421.
  L-Glutamate <=> L-Glutamine. L-Glutamine + H2O <=> L-Glutamate + Ammonia (R00256, EC 3.5.1.2, 6.3.5.5). Catalysed by carbamoyl-phosphate synthase large subunit: PNA2_0497; carbamoyl-phosphate synthase small subunit: PNA2_0496; phosphoribosylformylglycinamidine synthase subunit PurQ / glutaminase: PNA2_0854.
  2-Oxoglutarate <=> L-Glutamate. 2 L-Glutamate + NADP+ <=> L-Glutamine + 2-Oxoglutarate + NADPH + H+ (R00114, EC 1.4.1.13). Catalysed by glutamate synthase (NADPH) small chain: PNA2_0462.
  2-Oxoglutarate <=> L-Glutamate. L-Glutamate + NAD+ + H2O <=> 2-Oxoglutarate + Ammonia + NADH + H+ (R00243, EC 1.4.1.3). Catalysed by glutamate dehydrogenase (NAD(P)+): PNA2_0178.
  (4R)-4-Hydroxy-2-oxoglutarate <=> L-erythro-4-Hydroxyglutamate. L-erythro-4-Hydroxyglutamate + 2-Oxoglutarate <=> (4R)-4-Hydroxy-2-oxoglutarate + L-Glutamate (R05052, EC 2.6.1.1). Catalysed by aspartate aminotransferase: PNA2_1412.
  Glycine <=> L-2-Amino-3-oxobutanoic acid. Acetyl-CoA + Glycine <=> CoA + L-2-Amino-3-oxobutanoic acid (R00371, EC 2.3.1.29). Catalysed by glycine C-acetyltransferase: PNA2_0908.
  L-Threonine <=> L-2-Amino-3-oxobutanoic acid. L-Threonine + NAD+ <=> L-2-Amino-3-oxobutanoic acid + NADH + H+ (R01465, EC 1.1.1.103). Catalysed by threonine 3-dehydrogenase: PNA2_1272.
  Ammonia <=> Hydroxylamine. Ammonia + NAD+ + H2O <=> Hydroxylamine + NADH + H+ (R00143, EC 1.7.99.1). Catalysed by hydroxylamine reductase: PNA2_1644.
  Ammonia <=> Carbamoyl phosphate. ATP + Ammonia + HCO3- <=> ADP + Carbamoyl phosphate + H2O (R00150, EC 2.7.2.2). Catalysed by carbamate kinase: PNA2_1855.
  L-Aspartate <=> D-Aspartate (R00491, EC 5.1.1.13). Catalysed by aspartate racemase: PNA2_0339, PNA2_1283.
  Acetate <=> Acetyl-CoA. ATP + Acetate + CoA <=> ADP + Acetyl-CoA + Orthophosphate (R00229, EC 6.2.1.13). Catalysed by acetate---CoA ligase (ADP-forming) subunit alpha: PNA2_0103, PNA2_0394, PNA2_0879, PNA2_1406; acetate---CoA ligase (ADP-forming) subunit beta: PNA2_0342, PNA2_0393.
  alpha-D-Ribose 1,2-cyclic phosphate 5-phosphate <=> D-Ribose 1,5-bisphosphate. alpha-D-Ribose 1,2-cyclic phosphate 5-phosphate + H2O <=> D-Ribose 1,5-bisphosphate (R10205, EC 3.1.4.55). Catalysed by phosphoribosyl 1,2-cyclic phosphate phosphodiesterase: PNA2_0190.
  Acetyl phosphate <=> Acetate. Acetyl phosphate + H2O <=> Acetate + Orthophosphate (R00317, EC 3.6.1.7). Catalysed by acylphosphatase: PNA2_0925.
